Peptide metabolism in Staphylococcus aureus subsp aureus 122051
Subsystem of AGORA2 Staphylococcus aureus subsp aureus 122051, a genome-scale metabolic model of Staphylococcus aureus subsp aureus 122051, version 2.01. It holds 18 reactions and 3 genes.

- L-alanyl-L-aspartate + Water <=> L-alanine + L-aspartate in the cytosol. Hydrolysis of L-alanyl-L-aspartate (EC 3.4.11.23), encoded by S122051_RS09680 or S122051_RS04500 or S122051_RS04910. MetaNetX MNXR63966.
- L-alanyl-L-glutamine + Water <=> L-alanine + L-glutamine in the cytosol. Hydrolysis of L-alanyl-L-glutamine (EC 3.4.11.23), encoded by S122051_RS09680 or S122051_RS04500 or S122051_RS04910. MetaNetX MNXR63967.
- L-alanyl-L-glutamate + Water <=> L-alanine + L-glutamate in the cytosol. Hydrolysis of L-alanyl-L-glutamate (EC 3.4.11.23), encoded by S122051_RS09680 or S122051_RS04500 or S122051_RS04910. MetaNetX MNXR46338.
- L-alanylglycine + Water <=> L-alanine + Glycine in the cytosol. Hydrolysis of L-alanylglycine (EC 3.4.11.23), encoded by S122051_RS09680 or S122051_RS04500 or S122051_RS04910. MetaNetX MNXR63968.
- L-alanyl-L-histidine + Water <=> L-alanine + L-histidine in the cytosol. Hydrolysis of L-alanyl-L-histidine (EC 3.4.11.23), encoded by S122051_RS09680 or S122051_RS04500 or S122051_RS04910. MetaNetX MNXR63969.
- L-alanyl-L-leucine + Water <=> L-alanine + L-leucine in the cytosol. Hydrolysis of L-alanyl-L-leucine (EC 3.4.11.23), encoded by S122051_RS09680 or S122051_RS04500 or S122051_RS04910. MetaNetX MNXR14387.
- L-alanyl-L-threonine + Water <=> L-alanine + L-threonine in the cytosol. Hydrolysis of L-alanyl-L-threonine (EC 3.4.11.23), encoded by S122051_RS09680 or S122051_RS04500 or S122051_RS04910. MetaNetX MNXR80879.
- Water + L-methionyl-L-alanine <=> L-alanine + L-methionine in the cytosol. Hydrolysis of L-methionyl-L-alanine (EC 3.4.11.23), encoded by S122051_RS09680 or S122051_RS04500 or S122051_RS04910. MetaNetX MNXR80876.
- Glycyl-L-methionine + Water <=> Glycine + L-methionine in the cytosol. Hydrolysis of Glycyl-L-methionine (EC 3.4.11.23), encoded by S122051_RS09680 or S122051_RS04500 or S122051_RS04910. MetaNetX MNXR63965.
- Glycyl-L-asparagine + Water <=> L-asparagine + Glycine in the cytosol. Hydrolysis of Glycyl-L-asparagine (EC 3.4.11.23), encoded by S122051_RS09680 or S122051_RS04500 or S122051_RS04910. MetaNetX MNXR63971.
- Glycyl-L-aspartate + Water <=> L-aspartate + Glycine in the cytosol. Hydrolysis of Glycyl-L-aspartate (EC 3.4.11.23), encoded by S122051_RS09680 or S122051_RS04500 or S122051_RS04910. MetaNetX MNXR63975.
- Glycyl-L-glutamine + Water <=> L-glutamine + Glycine in the cytosol. Hydrolysis of Glycyl-L-glutamine (EC 3.4.11.23), encoded by S122051_RS09680 or S122051_RS04500 or S122051_RS04910. MetaNetX MNXR63972.
- Glycyl-L-glutamate + Water <=> L-glutamate + Glycine in the cytosol. Hydrolysis of Glycyl-L-glutamate (EC 3.4.11.23), encoded by S122051_RS09680 or S122051_RS04500 or S122051_RS04910. MetaNetX MNXR63973.
- Glycylleucine + Water <=> Glycine + L-leucine in the cytosol. Hydrolysis of Glycylleucine (EC 3.4.11.2), encoded by S122051_RS09680 or S122051_RS04500 or S122051_RS04910. MetaNetX MNXR100349.
- Glycylphenylalanine + Water <=> Glycine + L-phenylalanine in the cytosol. Hydrolysis of Glycylphenylalanine (EC 3.4.11.2), encoded by S122051_RS09680 or S122051_RS04500 or S122051_RS04910. MetaNetX MNXR100357.
- Glycylproline + Water <=> Glycine + L-proline in the cytosol. Hydrolysis of Prolylglycine (EC 3.4.13.18), encoded by S122051_RS09680 or S122051_RS04500 or S122051_RS04910. MetaNetX MNXR100360.
- Glycyl-L-tyrosine + Water <=> Glycine + L-tyrosine in the cytosol. Hydrolysis of Glycyl-L-tyrosine (EC 3.4.11.23), encoded by S122051_RS09680 or S122051_RS04500 or S122051_RS04910. MetaNetX MNXR29607.
- Gly-Cys + Water => L-cysteine + Glycine in the cytosol. Gly-Cys aminopeptidase, encoded by S122051_RS09680 or S122051_RS04500 or S122051_RS04910. MetaNetX MNXR29604.

Genes: S122051_RS09680, S122051_RS04500, S122051_RS04910